A KEGG organism pathway
Organism: Brucella canis ATCC 23365 (Prokaryotes > Bacteria > Alphaproteobacteria > Brucella) (part 6 of 7)
Derived from the reference map by orthology, which does not show that the pathway is active here.

[Further reactions]
- 2-Methylpropanoyl-CoA <=> [Dihydrolipoyllysine-residue (2-methylpropanoyl)transferase] S-(2-methylpropanoyl)dihydrolipoyllysine. 2-Methylpropanoyl-CoA + Enzyme N6-(dihydrolipoyl)lysine <=> CoA + [Dihydrolipoyllysine-residue (2-methylpropanoyl)transferase] S-(2-methylpropanoyl)dihydrolipoyllysine (R02662, EC 2.3.1.168). Catalysed by 2-oxoisovalerate dehydrogenase E2 component (dihydrolipoyl transacylase): bkdB.
- D-Phenylalanine <=> Phenylpyruvate. D-Phenylalanine + H2O + Quinone <=> Phenylpyruvate + Ammonia + Hydroquinone (R01374, EC 1.4.5.1). Catalysed by D-amino-acid dehydrogenase: dadA (BCAN_B0943).
- D-Phenylalanine <=> Phenylpyruvate. D-Phenylalanine + 2-Oxoglutarate <=> Phenylpyruvate + D-Glutamate (R01582, EC 2.6.1.21). Catalysed by D-alanine transaminase: dat.
- 2-Phenylacetamide <=> Phenylacetic acid. 2-Phenylacetamide + H2O <=> Phenylacetic acid + Ammonia (R02540, EC 3.5.1.4). Catalysed by amidase: BCAN_B0102, gatA (BCAN_B1125).
- 3-Fumarylpyruvate <=> Fumarate + Pyruvate. 3-Fumarylpyruvate + H2O <=> Fumarate + Pyruvate (R01085, EC 3.7.1.20). Catalysed by fumarylpyruvate hydrolase: BCAN_A0064.
- Itaconate <=> Itaconyl-CoA. ATP + Itaconate + CoA <=> ADP + Orthophosphate + Itaconyl-CoA (R02404, EC 6.2.1.5). Catalysed by succinyl-CoA synthetase alpha subunit: BCAN_A1969; succinyl-CoA synthetase beta subunit: BCAN_A1970.
- Itaconate <=> Itaconyl-CoA. Succinyl-CoA + Itaconate <=> Succinate + Itaconyl-CoA (R02407, EC 2.8.3.-). Catalysed by itaconate CoA-transferase: BCAN_B0166.
- Glycerone phosphate <=> Methylglyoxal. Glycerone phosphate <=> Methylglyoxal + Orthophosphate (R01016, EC 4.2.3.3). Catalysed by methylglyoxal synthase: mgsA (BCAN_B1069).
- D-Ribulose 5-phosphate <=> D-Ribulose. ATP + D-Ribulose <=> ADP + D-Ribulose 5-phosphate (R01526, EC 2.7.1.47). Catalysed by D-ribulokinase: BCAN_B0270.
- D-Ribulose <=> Ribitol. Ribitol + NAD+ <=> D-Ribulose + NADH + H+ (R01895, EC 1.1.1.56). Catalysed by ribitol 2-dehydrogenase: rbtD (BCAN_B0269).
- GTP <=> GMP. GTP + H2O <=> GMP + Diphosphate (R00426, EC 3.6.1.9). Catalysed by nucleoside triphosphate diphosphatase: BCAN_A1082.
- GTP <=> Guanosine 3'-diphosphate 5'-triphosphate. ATP + GTP <=> AMP + Guanosine 3'-diphosphate 5'-triphosphate (R00429, EC 2.7.6.5). Catalysed by GTP diphosphokinase / guanosine-3',5'-bis(diphosphate) 3'-diphosphatase: BCAN_A0665.
- Guanosine 3'-diphosphate 5'-triphosphate <=> Guanosine 3',5'-bis(diphosphate). Guanosine 3'-diphosphate 5'-triphosphate + H2O <=> Guanosine 3',5'-bis(diphosphate) + Orthophosphate (R03409, EC 3.6.1.11, 3.6.1.40). Catalysed by exopolyphosphatase / guanosine-5'-triphosphate,3'-diphosphate pyrophosphatase: BCAN_A0764, BCAN_B0683.
- Guanosine 3',5'-bis(diphosphate) <=> GDP. Guanosine 3',5'-bis(diphosphate) + H2O <=> GDP + Diphosphate (R00336, EC 3.1.7.2). Catalysed by GTP diphosphokinase / guanosine-3',5'-bis(diphosphate) 3'-diphosphatase: BCAN_A0665.
- GDP <=> GTP. GTP + Pyruvate <=> GDP + Phosphoenolpyruvate (R00430, EC 2.7.1.40). Catalysed by pyruvate kinase: pyk.
- Guanine <=> GMP. GMP + Diphosphate <=> Guanine + 5-Phospho-alpha-D-ribose 1-diphosphate (R01229, EC 2.4.2.22, 2.4.2.8). Catalysed by hypoxanthine phosphoribosyltransferase: hpt (BCAN_A2030); xanthine phosphoribosyltransferase: gpt (BCAN_A1060).
- Xanthine <=> Xanthosine 5'-phosphate. Xanthosine 5'-phosphate + Diphosphate <=> Xanthine + 5-Phospho-alpha-D-ribose 1-diphosphate (R02142, EC 2.4.2.22, 2.4.2.8). Catalysed by hypoxanthine phosphoribosyltransferase: hpt; xanthine phosphoribosyltransferase: gpt.
- Xanthosine 5'-phosphate <=> Xanthosine. Xanthosine 5'-phosphate + H2O <=> Xanthosine + Orthophosphate (R02719, EC 3.1.3.5). Catalysed by 5'/3'-nucleotidase: surE.
- dGTP <=> dGMP. dGTP + H2O <=> dGMP + Diphosphate (R01855, EC 3.6.1.-). Catalysed by XTP/dITP diphosphohydrolase: rdgB (BCAN_A0180).
- dGTP <=> Deoxyguanosine. dGTP + H2O <=> Deoxyguanosine + Triphosphate (R01856, EC 3.1.5.1). Catalysed by dGTPase: dgt (BCAN_A0890).
- Deoxyguanosine <=> dGMP. dGMP + H2O <=> Deoxyguanosine + Orthophosphate (R01968, EC 3.1.3.5, 3.1.3.89). Catalysed by 5'/3'-nucleotidase: surE; 5'-nucleotidase: BCAN_A0679.
- Dihydrofolate <=> Folate. Dihydrofolate + NAD+ <=> Folate + NADH + H+ (R02235, EC 1.5.1.3). Catalysed by dihydrofolate reductase: BCAN_A1430.
- Folate <=> Tetrahydrofolate. Tetrahydrofolate + 2 NAD+ <=> Folate + 2 NADH + 2 H+ (R00937, EC 1.5.1.3). Catalysed by dihydrofolate reductase: BCAN_A1430.
- Tetrahydrofolate <=> 10-Formyltetrahydrofolate. 10-Formyltetrahydrofolate + H2O <=> Formate + Tetrahydrofolate (R00944, EC 3.5.1.10). Catalysed by formyltetrahydrofolate deformylase: purU (BCAN_B0928).
- Folinic acid <=> 5,10-Methenyltetrahydrofolate. ATP + Folinic acid + H+ <=> ADP + Orthophosphate + 5,10-Methenyltetrahydrofolate (R02301, EC 6.3.3.2). Catalysed by 5-formyltetrahydrofolate cyclo-ligase: BCAN_A1761.
- Tetrahydrofolate <=> 10-Formyltetrahydrofolate. L-Methionyl-tRNA + 10-Formyltetrahydrofolate <=> Tetrahydrofolate + N-Formylmethionyl-tRNA (R03940, EC 2.1.2.9). Catalysed by methionyl-tRNA formyltransferase: fmt (BCAN_B1054).
- Tetrahydrofolate <=> 5,10-Methenyltetrahydrofolate. 5'-Phosphoribosylglycinamide + 5,10-Methenyltetrahydrofolate + H2O <=> 5'-Phosphoribosyl-N-formylglycinamide + Tetrahydrofolate (R04326, EC 2.1.2.2). Catalysed by phosphoribosylglycinamide formyltransferase 1: purN.
- Folate <=> Tetrahydrofolate. Tetrahydrofolate + 2 NADP+ <=> Folate + 2 NADPH + 2 H+ (R00940, EC 1.5.1.3). Catalysed by dihydrofolate reductase: BCAN_A1430.
- Dihydrofolate <=> Folate. Dihydrofolate + NADP+ <=> Folate + NADPH + H+ (R02236, EC 1.5.1.3). Catalysed by dihydrofolate reductase: BCAN_A1430.
- L-Methionine <=> Methanethiol. O-Acetyl-L-homoserine + Methanethiol <=> L-Methionine + Acetate (R00651, EC 2.5.1.49). Catalysed by O-acetylhomoserine (thiol)-lyase: BCAN_A0806.
- Thiosulfate <=> Sulfite. Thiosulfate + Cyanide ion <=> Sulfite + Thiocyanate (R01931, EC 2.8.1.1). Catalysed by thiosulfate/3-mercaptopyruvate sulfurtransferase: BCAN_A1070.
- AMP <=> Adenine. AMP + H2O <=> Adenine + D-Ribose 5-phosphate (R00182, EC 3.2.2.4). Catalysed by AMP nucleosidase: amn (BCAN_A0639).
- Adenosine <=> Adenine. Adenosine + Orthophosphate <=> Adenine + alpha-D-Ribose 1-phosphate (R01561, EC 2.4.2.1). Catalysed by purine-nucleoside/S-methyl-5'-thioadenosine phosphorylase / adenosine deaminase: BCAN_A1567.
- AMP <=> Adenine. AMP + Diphosphate <=> Adenine + 5-Phospho-alpha-D-ribose 1-diphosphate (R00190, EC 2.4.2.7). Catalysed by adenine phosphoribosyltransferase: apt (BCAN_A1577).
- ATP <=> AMP. ATP + H2O <=> AMP + Diphosphate (R00087, EC 3.6.1.9). Catalysed by nucleoside triphosphate diphosphatase: BCAN_A1082.
- dATP <=> dADP. dATP + Pyruvate <=> dADP + Phosphoenolpyruvate (R01138, EC 2.7.1.40). Catalysed by pyruvate kinase: pyk.
- dADP <=> dAMP. ATP + dAMP <=> ADP + dADP (R01547, EC 2.7.4.3). Catalysed by adenylate kinase: BCAN_A0739, BCAN_A1235.
- dAMP <=> Deoxyadenosine. dAMP + H2O <=> Deoxyadenosine + Orthophosphate (R02088, EC 3.1.3.5, 3.1.3.89). Catalysed by 5'/3'-nucleotidase: surE; 5'-nucleotidase: BCAN_A0679.
- L-Methionine <=> Methanethiol. L-Methionine + H2O <=> Methanethiol + Ammonia + 2-Oxobutanoate (R00654, EC 4.4.1.11). Catalysed by methionine-gamma-lyase: mdeA (BCAN_A2010).
- Cob(II)yrinate a,c diamide <=> Cob(I)yrinate a,c diamide. 2 Cob(II)yrinate a,c diamide + Reduced FMN <=> 2 Cob(I)yrinate a,c diamide + FMN + 2 H+ (R05218, EC 1.16.8.-). Catalysed by cob(II)yrinic acid a,c-diamide reductase: hpaC (BCAN_A1315).
- Cob(I)yrinate a,c diamide <=> Adenosyl cobyrinate a,c diamide. Cob(I)yrinate a,c diamide + ATP <=> Adenosyl cobyrinate a,c diamide + Triphosphate (R05220, EC 2.5.1.17). Catalysed by cob(I)alamin adenosyltransferase: BCAN_A2020; cob(I)alamin adenosyltransferase: cobO.
- 1-(5'-Phosphoribosyl)-5-amino-4-imidazolecarboxamide <=> 5-Amino-4-imidazolecarboxyamide. 1-(5'-Phosphoribosyl)-5-amino-4-imidazolecarboxamide + Diphosphate <=> 5-Amino-4-imidazolecarboxyamide + 5-Phospho-alpha-D-ribose 1-diphosphate (R04378, EC 2.4.2.7). Catalysed by adenine phosphoribosyltransferase: apt.
- Hypoxanthine <=> Adenine. Adenine + H2O <=> Hypoxanthine + Ammonia (R01244, EC 3.5.4.2). Catalysed by adenine deaminase: ade (BCAN_B0653).
- IMP <=> Hypoxanthine. IMP + Diphosphate <=> Hypoxanthine + 5-Phospho-alpha-D-ribose 1-diphosphate (R01132, EC 2.4.2.8). Catalysed by hypoxanthine phosphoribosyltransferase: hpt.
- Dimethylallyl diphosphate <=> tRNA containing 6-isopentenyladenosine. Dimethylallyl diphosphate + tRNA adenine <=> Diphosphate + tRNA containing 6-isopentenyladenosine (R01122, EC 2.5.1.75). Catalysed by tRNA dimethylallyltransferase: miaA (BCAN_A1422).
- 3-Methyl-2-oxobutanoic acid <=> [Dihydrolipoyllysine-residue (2-methylpropanoyl)transferase] S-(2-methylpropanoyl)dihydrolipoyllysine. 3-Methyl-2-oxobutanoic acid + Enzyme N6-(lipoyl)lysine <=> [Dihydrolipoyllysine-residue (2-methylpropanoyl)transferase] S-(2-methylpropanoyl)dihydrolipoyllysine + CO2 (R01701, EC 1.2.4.4). Catalysed by 2-oxoisovalerate dehydrogenase E1 component subunit alpha: BCAN_B0522; 2-oxoisovalerate dehydrogenase E1 component subunit beta: BCAN_B0523; 2-oxoisovalerate dehydrogenase E1 component: BCAN_B0034, BCAN_B1108.
- 2-Oxobutanoate <=> 2-(alpha-Hydroxypropyl)thiamine diphosphate. 2-Oxobutanoate + Thiamin diphosphate <=> 2-(alpha-Hydroxypropyl)thiamine diphosphate + CO2 (R10996, EC 1.2.4.4). Catalysed by 2-oxoisovalerate dehydrogenase E1 component subunit alpha: BCAN_B0522; 2-oxoisovalerate dehydrogenase E1 component subunit beta: BCAN_B0523; 2-oxoisovalerate dehydrogenase E1 component: BCAN_B0034, BCAN_B1108.
- 2-(alpha-Hydroxypropyl)thiamine diphosphate <=> Enzyme N6-(S-propyldihydrolipoyl)lysine. 2-(alpha-Hydroxypropyl)thiamine diphosphate + Enzyme N6-(lipoyl)lysine <=> Enzyme N6-(S-propyldihydrolipoyl)lysine + Thiamin diphosphate (R10997, EC 1.2.4.4). Catalysed by 2-oxoisovalerate dehydrogenase E1 component subunit alpha: BCAN_B0522; 2-oxoisovalerate dehydrogenase E1 component subunit beta: BCAN_B0523; 2-oxoisovalerate dehydrogenase E1 component: BCAN_B0034, BCAN_B1108.
- (S)-3-Methyl-2-oxopentanoic acid <=> [Dihydrolipoyllysine-residue (2-methylpropanoyl)transferase] S-(2-methylbutanoyl)dihydrolipoyllysine. (S)-3-Methyl-2-oxopentanoic acid + Enzyme N6-(lipoyl)lysine <=> [Dihydrolipoyllysine-residue (2-methylpropanoyl)transferase] S-(2-methylbutanoyl)dihydrolipoyllysine + CO2 (R04225, EC 1.2.4.4). Catalysed by 2-oxoisovalerate dehydrogenase E1 component subunit alpha: BCAN_B0522; 2-oxoisovalerate dehydrogenase E1 component subunit beta: BCAN_B0523; 2-oxoisovalerate dehydrogenase E1 component: BCAN_B0034, BCAN_B1108.
- (S)-2-Methylbutanoyl-CoA <=> [Dihydrolipoyllysine-residue (2-methylpropanoyl)transferase] S-(2-methylbutanoyl)dihydrolipoyllysine. (S)-2-Methylbutanoyl-CoA + Enzyme N6-(dihydrolipoyl)lysine <=> CoA + [Dihydrolipoyllysine-residue (2-methylpropanoyl)transferase] S-(2-methylbutanoyl)dihydrolipoyllysine (R03174, EC 2.3.1.168). Catalysed by 2-oxoisovalerate dehydrogenase E2 component (dihydrolipoyl transacylase): bkdB.
- alpha-D-Glucose <=> D-Fructose (R00878, EC 5.3.1.5). Catalysed by xylose isomerase: xylA (BCAN_A0560).
- D-Fructose <=> D-Fructose 6-phosphate. ATP + D-Fructose <=> ADP + D-Fructose 6-phosphate (R00760, EC 2.7.1.4). Catalysed by fructokinase: frk (BCAN_A0118).
- D-Fructose 1-phosphate <=> Glycerone phosphate. D-Fructose 1-phosphate <=> Glycerone phosphate + D-Glyceraldehyde (R02568, EC 4.1.2.13). Catalysed by fructose-bisphosphate aldolase, class II: fba.
- D-Mannose <=> D-Mannose 6-phosphate. Protein N(pi)-phospho-L-histidine + D-Mannose <=> Protein histidine + D-Mannose 6-phosphate (R02630, EC 2.7.1.191). Catalysed by mannose PTS system EIIA component: BCAN_A2140.
- alpha-D-Glucose <=> beta-D-Glucose (R01602, EC 5.1.3.3). Catalysed by aldose 1-epimerase: BCAN_A0870.
- beta-D-Glucose <=> beta-D-Glucose 6-phosphate. ATP + beta-D-Glucose <=> ADP + beta-D-Glucose 6-phosphate (R01600, EC 2.7.1.2). Catalysed by glucokinase: glk.
- CTP <=> CMP. CTP + H2O <=> CMP + Diphosphate (R00515, EC 3.6.1.9, 3.6.1.-). Catalysed by nucleoside triphosphate diphosphatase: BCAN_A1082; nucleoside triphosphate pyrophosphatase: maf (BCAN_A0252), maf (BCAN_A2114).
- CMP <=> Cytidine. CMP + H2O <=> Cytidine + Orthophosphate (R00511, EC 3.1.3.5). Catalysed by 5'/3'-nucleotidase: surE.
- CDP <=> CMP. ATP + CMP <=> ADP + CDP (R00512, EC 2.7.4.25). Catalysed by CMP/dCMP kinase: cmk (BCAN_A0027).
- dCTP <=> dUTP. dCTP + H2O <=> dUTP + Ammonia (R02325, EC 3.5.4.13). Catalysed by dCTP deaminase: BCAN_A0314.
- dUDP <=> dUMP. ATP + dUMP <=> ADP + dUDP (R02098, EC 2.7.4.9). Catalysed by dTMP kinase: tmk.
- D-Lysine <=> 6-Amino-2-oxohexanoate. D-Lysine + 2-Oxo acid <=> 6-Amino-2-oxohexanoate + D-Amino acid (R02851, EC 2.6.1.21). Catalysed by D-alanine transaminase: dat.
- L-Serine <=> Dehydroalanine. L-Serine <=> Dehydroalanine + H2O (R00590, EC 4.3.1.17). Catalysed by L-serine dehydratase: sdaA.
- L-Serine <=> 5,10-Methylenetetrahydromethanopterin. L-Serine + 5,6,7,8-Tetrahydromethanopterin <=> 5,10-Methylenetetrahydromethanopterin + Glycine + H2O (R09099, EC 2.1.2.1). Catalysed by glycine hydroxymethyltransferase: glyA.
- N-Acetyl-D-glucosamine <=> N-Acetyl-alpha-D-glucosamine 1-phosphate. N-Acetyl-D-glucosamine + ATP <=> N-Acetyl-alpha-D-glucosamine 1-phosphate + ADP (R08968, EC 2.7.1.162, 2.7.1.-). Catalysed by N-acetylmuramate 1-kinase: BCAN_A2145.
- Chitobiose <=> N-Acetyl-D-glucosamine. Chitobiose + H2O <=> 2 N-Acetyl-D-glucosamine (R00022, EC 3.2.1.52). Catalysed by beta-N-acetylhexosaminidase: nagZ (BCAN_A0893).
- Uroporphyrinogen I <=> Coproporphyrinogen I. Uroporphyrinogen I <=> Coproporphyrinogen I + 4 CO2 (R04972, EC 4.1.1.37). Catalysed by uroporphyrinogen decarboxylase: hemE.
- Heme <=> Heme O. Heme + H2O + trans,trans-Farnesyl diphosphate <=> Heme O + Diphosphate (R07411, EC 2.5.1.141). Catalysed by heme o synthase: cyoE (BCAN_A0475).
- Heme O <=> Heme A. Heme O + H2O + 2 Acceptor <=> Heme A + 2 Reduced acceptor (R07412, EC 1.17.99.9). Catalysed by heme a synthase: BCAN_A0800.
- Hydroxyproline <=> L-1-Pyrroline-3-hydroxy-5-carboxylate. Hydroxyproline + NAD+ <=> L-1-Pyrroline-3-hydroxy-5-carboxylate + NADH + H+ (R03291, EC 1.5.1.2). Catalysed by pyrroline-5-carboxylate reductase: proC.
- Hydroxyproline <=> L-1-Pyrroline-3-hydroxy-5-carboxylate. Hydroxyproline + NADP+ <=> L-1-Pyrroline-3-hydroxy-5-carboxylate + NADPH + H+ (R03293, EC 1.5.1.2). Catalysed by pyrroline-5-carboxylate reductase: proC.
- alpha-D-Ribose 1-phosphate <=> D-Ribose 5-phosphate (R01057, EC 5.4.2.2). Catalysed by phosphoglucomutase: pgm.
- UMP <=> UTP. UTP + H2O <=> UMP + Diphosphate (R00662, EC 3.6.1.9, 3.6.1.-). Catalysed by nucleoside triphosphate diphosphatase: BCAN_A1082; nucleoside triphosphate pyrophosphatase: maf.
- UMP <=> Uridine. UMP + H2O <=> Uridine + Orthophosphate (R00963, EC 3.1.3.5). Catalysed by 5'/3'-nucleotidase: surE.
- UMP <=> Uracil. UMP + Diphosphate <=> Uracil + 5-Phospho-alpha-D-ribose 1-diphosphate (R00966, EC 2.4.2.9). Catalysed by uracil phosphoribosyltransferase: upp (BCAN_B1089).
- Thiamin diphosphate <=> Thiamin triphosphate. Thiamin diphosphate + ADP <=> Thiamin triphosphate + AMP (R11319, EC 2.7.4.3). Catalysed by adenylate kinase: BCAN_A0739, BCAN_A1235.
- Inositol 1-phosphate <=> myo-Inositol. Inositol 1-phosphate + H2O <=> myo-Inositol + Orthophosphate (R01185, EC 3.1.3.25). Catalysed by myo-inositol-1(or 4)-monophosphatase: BCAN_A1749, BCAN_B0213, BCAN_B0723.
- myo-Inositol <=> 2,4,6/3,5-Pentahydroxycyclohexanone. myo-Inositol + NAD+ <=> 2,4,6/3,5-Pentahydroxycyclohexanone + NADH + H+ (R01183, EC 1.1.1.18). Catalysed by myo-inositol 2-dehydrogenase / D-chiro-inositol 1-dehydrogenase: mocA (BCAN_B0716).
- 2,4,6/3,5-Pentahydroxycyclohexanone <=> 3D-3,5/4-Trihydroxycyclohexane-1,2-dione. 2,4,6/3,5-Pentahydroxycyclohexanone <=> 3D-3,5/4-Trihydroxycyclohexane-1,2-dione + H2O (R02782, EC 4.2.1.44). Catalysed by inosose dehydratase: mocC (BCAN_B0721).
- 3D-3,5/4-Trihydroxycyclohexane-1,2-dione <=> 5-Deoxy-D-glucuronate. 3D-3,5/4-Trihydroxycyclohexane-1,2-dione + H2O <=> 5-Deoxy-D-glucuronate (R08603, EC 3.7.1.22). Catalysed by 3D-(3,5/4)-trihydroxycyclohexane-1,2-dione acylhydrolase (decyclizing): BCAN_B0720.
- 5-Deoxy-D-glucuronate <=> 2-Deoxy-5-keto-D-gluconic acid (R08503, EC 5.3.1.30). Catalysed by 5-deoxy-glucuronate isomerase: BCAN_B0722.
- Menaquinone <=> Menaquinol. Menaquinone + H+ + NADH <=> Menaquinol + NAD+ (R02964, EC 1.6.5.2). Catalysed by NAD(P)H dehydrogenase (quinone): wrbA (BCAN_A1063).
- 4-Hydroxybenzoate <=> 3,4-Dihydroxybenzoate. 4-Hydroxybenzoate + Oxygen + NADPH + H+ <=> 3,4-Dihydroxybenzoate + NADP+ + H2O (R01298, EC 1.14.13.2). Catalysed by p-hydroxybenzoate 3-monooxygenase: pobA (BCAN_B0642).
- 2-Polyprenyl-6-methoxyphenol <=> 2-Polyprenyl-6-methoxy-1,4-benzoquinone. 2-Polyprenyl-6-methoxyphenol + Oxygen <=> 2-Polyprenyl-6-methoxy-1,4-benzoquinone + H2O (R08773, EC 1.14.13.-). Catalysed by 2-octaprenyl-6-methoxyphenol hydroxylase: BCAN_A1942, BCAN_B0573.
- 2-Polyprenyl-6-methoxy-1,4-benzoquinone <=> 2-Polyprenyl-3-methyl-6-methoxy-1,4-benzoquinone. 2-Polyprenyl-6-methoxy-1,4-benzoquinone + S-Adenosyl-L-methionine <=> 2-Polyprenyl-3-methyl-6-methoxy-1,4-benzoquinone + S-Adenosyl-L-homocysteine (R08774). Catalysed by demethylmenaquinone methyltransferase / 2-methoxy-6-polyprenyl-1,4-benzoquinol methylase: BCAN_B1088.
- Links Ubiquinol and Ubiquinone. 2 Ubiquinol + Oxygen + 4 H+ <=> 2 Ubiquinone + 2 H2O + 4 H+ (R11325, EC 7.1.1.7). Catalysed by cytochrome bd ubiquinol oxidase subunit I: cydA (BCAN_B0510); cytochrome bd ubiquinol oxidase subunit II: cydB (BCAN_B0511).
- Links Ubiquinol and Ubiquinone. 2 Ubiquinol + Oxygen + 8 H+ <=> 2 Ubiquinone + 2 H2O + 8 H+ (R11335, EC 7.1.1.3). Catalysed by cytochrome o ubiquinol oxidase subunit II: cyoA (BCAN_A0044); cytochrome o ubiquinol oxidase subunit I: cyoB (BCAN_A0045).
- Carboxynorspermidine <=> Norspermidine. Carboxynorspermidine <=> Norspermidine + CO2 (R09082, EC 4.1.1.96). Catalysed by carboxynorspermidine decarboxylase: nspC (BCAN_A0343).
- meso-2,6-Diaminoheptanedioate <=> UDP-N-acetylmuramoyl-L-alanyl-gamma-D-glutamyl-meso-2,6-diaminopimelate. ATP + UDP-N-acetylmuramoyl-L-alanyl-D-glutamate + meso-2,6-Diaminoheptanedioate <=> ADP + Orthophosphate + UDP-N-acetylmuramoyl-L-alanyl-gamma-D-glutamyl-meso-2,6-diaminopimelate (R02788, EC 6.3.2.13). Catalysed by UDP-N-acetylmuramoyl-L-alanyl-D-glutamate--2,6-diaminopimelate ligase: murE (BCAN_A1469).
- UDP-N-acetylmuramoyl-L-alanyl-gamma-D-glutamyl-meso-2,6-diaminopimelate <=> UDP-N-acetylmuramoyl-L-alanyl-D-glutamyl-6-carboxy-L-lysyl-D-alanyl-D-alanine. ATP + UDP-N-acetylmuramoyl-L-alanyl-gamma-D-glutamyl-meso-2,6-diaminopimelate + D-Alanyl-D-alanine <=> ADP + Orthophosphate + UDP-N-acetylmuramoyl-L-alanyl-D-glutamyl-6-carboxy-L-lysyl-D-alanyl-D-alanine (R04617, EC 6.3.2.10). Catalysed by UDP-N-acetylmuramoyl-tripeptide--D-alanyl-D-alanine ligase: murF (BCAN_A1468).
- UDP-N-acetylmuramoyl-L-alanyl-D-glutamyl-6-carboxy-L-lysyl-D-alanyl-D-alanine <=> Undecaprenyl-diphospho-N-acetylmuramoyl-L-alanyl-D-glutamyl-meso-2,6-diaminopimeloyl-D-alanyl-D-alanine. UDP-N-acetylmuramoyl-L-alanyl-D-glutamyl-6-carboxy-L-lysyl-D-alanyl-D-alanine + di-trans,poly-cis-Undecaprenyl phosphate <=> UMP + Undecaprenyl-diphospho-N-acetylmuramoyl-L-alanyl-D-glutamyl-meso-2,6-diaminopimeloyl-D-alanyl-D-alanine (R05630, EC 2.7.8.13). Catalysed by phospho-N-acetylmuramoyl-pentapeptide-transferase: mraY (BCAN_A1467).
- Undecaprenyl-diphospho-N-acetylmuramoyl-L-alanyl-D-glutamyl-meso-2,6-diaminopimeloyl-D-alanyl-D-alanine <=> Undecaprenyl-diphospho-N-acetylmuramoyl-(N-acetylglucosamine)-L-alanyl-D-glutamyl-meso-2,6-diaminopimeloyl-D-alanyl-D-alanine. Undecaprenyl-diphospho-N-acetylmuramoyl-L-alanyl-D-glutamyl-meso-2,6-diaminopimeloyl-D-alanyl-D-alanine + UDP-N-acetyl-alpha-D-glucosamine <=> Undecaprenyl-diphospho-N-acetylmuramoyl-(N-acetylglucosamine)-L-alanyl-D-glutamyl-meso-2,6-diaminopimeloyl-D-alanyl-D-alanine + UDP (R05032, EC 2.4.1.227). Catalysed by UDP-N-acetylglucosamine--N-acetylmuramyl-(pentapeptide) pyrophosphoryl-undecaprenol N-acetylglucosamine transferase: murG (BCAN_A1464).
- UDP-glucose <=> D-Glucose 1-phosphate. UDP-glucose + H2O <=> UMP + D-Glucose 1-phosphate (R00287, EC 3.6.1.9). Catalysed by nucleoside triphosphate diphosphatase: BCAN_A1082.
- D-Glucuronolactone <=> D-Glucarate. D-Glucuronolactone + NAD+ + 2 H2O <=> D-Glucarate + NADH + H+ (R02957, EC 1.2.1.3). Catalysed by aldehyde dehydrogenase (NAD+): BCAN_B0673, aldA.
- 2,5-Dioxopentanoate <=> 2-Oxoglutarate. 2,5-Dioxopentanoate + NAD+ + H2O <=> 2-Oxoglutarate + NADH + H+ (R11768, EC 1.2.1.-). Catalysed by alpha-ketoglutaric semialdehyde dehydrogenase: aldHT (BCAN_A0212).
- O-Succinyl-L-homoserine <=> L-Homocysteine. O-Succinyl-L-homoserine + Hydrogen sulfide <=> L-Homocysteine + Succinate (R01288, EC 2.5.1.-). Catalysed by O-succinylhomoserine sulfhydrylase: metZ (BCAN_A0311).
- Indole-3-acetaldehyde <=> Indole-3-acetate. Indole-3-acetaldehyde + NAD+ + H2O <=> Indole-3-acetate + NADH + H+ (R02678, EC 1.2.1.3). Catalysed by aldehyde dehydrogenase (NAD+): BCAN_B0673, aldA.
- (Indol-3-yl)acetamide <=> Indole-3-acetate. (Indol-3-yl)acetamide + H2O <=> Indole-3-acetate + Ammonia (R03096, EC 3.5.1.4). Catalysed by amidase: BCAN_B0102, gatA.
- 3-Oxoadipyl-CoA <=> 3-Oxoadipate. Succinyl-CoA + 3-Oxoadipate <=> Succinate + 3-Oxoadipyl-CoA (R02990, EC 2.8.3.6). Catalysed by 3-oxoadipate CoA-transferase, beta subunit: BCAN_B0637.
- 3-Hydroxyanthranilate <=> Cinnavalininate. 2 3-Hydroxyanthranilate + 4 Oxygen <=> Cinnavalininate + 2 Superoxide + 2 Hydrogen peroxide + 2 H+ (R02670, EC 1.11.1.6). Catalysed by catalase: katA (BCAN_B0358).
- Nicotinate D-ribonucleotide <=> Nicotinate. Nicotinate D-ribonucleotide + Diphosphate + ADP + Orthophosphate <=> Nicotinate + 5-Phospho-alpha-D-ribose 1-diphosphate + ATP + H2O + H+ (R01724, EC 6.3.4.21). Catalysed by nicotinate phosphoribosyltransferase: pncB (BCAN_A0115).
- Nicotinate <=> Nicotinamide. Nicotinamide + H2O <=> Nicotinate + Ammonia (R01268, EC 3.5.1.19). Catalysed by nicotinamidase/pyrazinamidase: BCAN_A1499.
- Nicotinate D-ribonucleotide <=> Deamino-NAD+. Deamino-NAD+ + H2O <=> AMP + Nicotinate D-ribonucleotide (R03004, EC 3.6.1.22, 3.6.1.9). Catalysed by NAD+ diphosphatase: BCAN_A0038; nucleoside triphosphate diphosphatase: BCAN_A1082.
- Nicotinate D-ribonucleotide <=> Nicotinate D-ribonucleoside. Nicotinate D-ribonucleotide + H2O <=> Nicotinate D-ribonucleoside + Orthophosphate (R03346, EC 3.1.3.5). Catalysed by 5'/3'-nucleotidase: surE.
- NAD+ <=> NADP+. ATP + NAD+ <=> ADP + NADP+ (R00104, EC 2.7.1.23). Catalysed by NAD+ kinase: ppnK (BCAN_A0949).
- NAD+ <=> NADP+. NADPH + NAD+ + H+ <=> NADP+ + NADH + H+ (R13176, EC 7.1.1.1). Catalysed by proton-translocating NAD(P)+ transhydrogenase subunit alpha: BCAN_B0993, BCAN_B0994; proton-translocating NAD(P)+ transhydrogenase subunit beta: BCAN_B0992.
- dGDP <=> dGTP. dGTP + Pyruvate <=> dGDP + Phosphoenolpyruvate (R01858, EC 2.7.1.40). Catalysed by pyruvate kinase: pyk.
- dGDP <=> dGMP. ATP + dGMP <=> ADP + dGDP (R02090, EC 2.7.4.8). Catalysed by guanylate kinase: gmk.
- dCDP <=> dCMP. ATP + dCMP <=> ADP + dCDP (R01665, EC 2.7.4.25). Catalysed by CMP/dCMP kinase: cmk.
- Links Enzyme N6-(lipoyl)lysine + 4-Methyl-2-oxopentanoate and [Dihydrolipoyllysine-residue (2-methylpropanoyl)transferase] S-(3-methylbutanoyl)dihydrolipoyllysine. 4-Methyl-2-oxopentanoate + Enzyme N6-(lipoyl)lysine <=> [Dihydrolipoyllysine-residue (2-methylpropanoyl)transferase] S-(3-methylbutanoyl)dihydrolipoyllysine + CO2 (R01702, EC 1.2.4.4). Catalysed by 2-oxoisovalerate dehydrogenase E1 component subunit alpha: BCAN_B0522; 2-oxoisovalerate dehydrogenase E1 component subunit beta: BCAN_B0523; 2-oxoisovalerate dehydrogenase E1 component: BCAN_B0034, BCAN_B1108.
- L-Alanine <=> D-Alanine (R00401, EC 5.1.1.1). Catalysed by alanine racemase: alr (BCAN_B0942).
- 2,3-Dihydroxytoluene <=> 2-Hydroxy-6-keto-2,4-heptadienoate. 2,3-Dihydroxytoluene + Oxygen <=> 2-Hydroxy-6-keto-2,4-heptadienoate (R04089, EC 1.13.11.2). Catalysed by catechol 2,3-dioxygenase: BCAN_A0861.
- 4-Guanidinobutanamide <=> 4-Guanidinobutanoate. 4-Guanidinobutanamide + H2O <=> 4-Guanidinobutanoate + Ammonia (R03180, EC 3.5.1.4). Catalysed by amidase: BCAN_B0102, gatA.
- D-Arginine <=> 5-Guanidino-2-oxopentanoate. D-Arginine + 2-Oxo acid <=> 5-Guanidino-2-oxopentanoate + D-Amino acid (R02924, EC 2.6.1.21). Catalysed by D-alanine transaminase: dat.
- Indole <=> L-Tryptophan. L-Serine + Indole <=> L-Tryptophan + H2O (R00674, EC 4.2.1.20). Catalysed by tryptophan synthase alpha chain: trpA; tryptophan synthase beta chain: trpB.
- Pyridoxal phosphate <=> Pyridoxamine phosphate. Pyridoxamine phosphate + H2O + Oxygen <=> Pyridoxal phosphate + Ammonia + Hydrogen peroxide (R00277, EC 1.4.3.5). Catalysed by pyridoxamine 5'-phosphate oxidase: pdxH.
- Pyridoxamine phosphate <=> Pyridoxamine. ATP + Pyridoxamine <=> ADP + Pyridoxamine phosphate (R02493, EC 2.7.1.35). Catalysed by pyridoxine kinase: BCAN_A1867.
- 2-Dehydro-3-deoxy-D-gluconate <=> (4S)-4,6-Dihydroxy-2,5-dioxohexanoate. 2-Dehydro-3-deoxy-D-gluconate + NAD+ <=> (4S)-4,6-Dihydroxy-2,5-dioxohexanoate + NADH + H+ (R01542, EC 1.1.1.127). Catalysed by 2-dehydro-3-deoxy-D-gluconate 5-dehydrogenase: gdhIII (BCAN_B1000).
- O-Phospho-L-serine <=> L-Cysteine. O-Phospho-L-serine + Hydrogen sulfide <=> L-Cysteine + Orthophosphate (R07274, EC 2.5.1.47). Catalysed by cysteine synthase: BCAN_A1068, cysK.
- Thiamine <=> 5-(2-Hydroxyethyl)-4-methylthiazole + 4-Amino-5-hydroxymethyl-2-methylpyrimidine. Thiamine + H2O <=> 4-Amino-5-hydroxymethyl-2-methylpyrimidine + 5-(2-Hydroxyethyl)-4-methylthiazole + H+ (R02133, EC 3.5.99.2). Catalysed by thiaminase (transcriptional activator TenA): BCAN_A0214.
- 4-Amino-5-aminomethyl-2-methylpyrimidine <=> 4-Amino-5-hydroxymethyl-2-methylpyrimidine. 4-Amino-5-aminomethyl-2-methylpyrimidine + H2O <=> 4-Amino-5-hydroxymethyl-2-methylpyrimidine + Ammonia (R09993, EC 3.5.99.2). Catalysed by thiaminase (transcriptional activator TenA): BCAN_A0214.
- dTTP <=> dTMP. dTTP + H2O <=> dTMP + Diphosphate (R11323, EC 3.6.1.9, 3.6.1.-). Catalysed by nucleoside triphosphate diphosphatase: BCAN_A1082; nucleoside triphosphate pyrophosphatase: maf.
- Thymidine <=> dTMP. dTMP + H2O <=> Thymidine + Orthophosphate (R01569, EC 3.1.3.5, 3.1.3.89). Catalysed by 5'/3'-nucleotidase: surE; 5'-nucleotidase: BCAN_A0679.
- 7,8-Diaminononanoate <=> 8-Amino-7-(carboxyamino)nonanoate. 7,8-Diaminononanoate + CO2 <=> 8-Amino-7-(carboxyamino)nonanoate (R12933, EC 6.3.3.3). Catalysed by dethiobiotin synthetase: bioD.
- 3-Hydroxypimeloyl-CoA <=> 3-Oxopimeloyl-CoA. 3-Hydroxypimeloyl-CoA + NAD+ <=> 3-Oxopimeloyl-CoA + NADH + H+ (R05305, EC 1.1.1.35). Catalysed by 3-hydroxyacyl-CoA dehydrogenase / enoyl-CoA hydratase / 3-hydroxybutyryl-CoA epimerase: fadJ.
- Biotin <=> Biotinyl-5'-AMP. ATP + Biotin <=> Diphosphate + Biotinyl-5'-AMP (R01074, EC 6.3.4.15). Catalysed by BirA family transcriptional regulator, biotin operon repressor / biotin---[acetyl-CoA-carboxylase] ligase: BCAN_A0831.
- Biotinyl-5'-AMP <=> Holo-[carboxylase]. Biotinyl-5'-AMP + Apo-[carboxylase] <=> AMP + Holo-[carboxylase] (R05145, EC 6.3.4.15). Catalysed by BirA family transcriptional regulator, biotin operon repressor / biotin---[acetyl-CoA-carboxylase] ligase: BCAN_A0831.
- (S)-Ureidoglycine <=> (S)-Ureidoglycolate. (S)-Ureidoglycine + H2O <=> (S)-Ureidoglycolate + Ammonia (R05554, EC 3.5.3.26). Catalysed by (S)-ureidoglycine aminohydrolase: BCAN_A0354.
- (S)-Ureidoglycolate <=> Urea. (S)-Ureidoglycolate <=> Glyoxylate + Urea (R00776, EC 4.3.2.3). Catalysed by ureidoglycolate lyase: allA (BCAN_A0515).
- Urea <=> HCO3-. Urea + 2 H2O <=> HCO3- + 2 Ammonia (R13420, EC 3.5.1.5). Catalysed by urease subunit alpha: ureC (BCAN_A0273), ureC (BCAN_A1385); urease subunit beta: ureB (BCAN_A0272), ureB (BCAN_A1384); urease subunit gamma: ureA (BCAN_A0271), ureA (BCAN_A1383).
- HCO3- <=> CO2. HCO3- + H+ <=> CO2 + H2O (R10092, EC 4.2.1.1). Catalysed by carbonic anhydrase: BCAN_A1866, BCAN_B0802; carbonic anhydrase: BCAN_A1282.
- 4a-Hydroxytetrahydrobiopterin <=> Dihydrobiopterin. 4a-Hydroxytetrahydrobiopterin <=> Dihydrobiopterin + H2O (R04734, EC 4.2.1.96). Catalysed by 4a-hydroxytetrahydrobiopterin dehydratase: BCAN_A0083.
- Tetrahydrobiopterin <=> 7,8-Dihydrobiopterin. Tetrahydrobiopterin + NADP+ <=> 7,8-Dihydrobiopterin + NADPH + H+ (R11765, EC 1.5.1.3). Catalysed by dihydrofolate reductase: BCAN_A1430.
- L-Ornithine <=> L-Proline. L-Ornithine <=> L-Proline + Ammonia (R00671, EC 4.3.1.12). Catalysed by ornithine cyclodeaminase: arcB (BCAN_B0918).
- Reduced FMN <=> Dimethylbenzimidazole. Reduced FMN + Oxygen <=> Dimethylbenzimidazole + D-Erythrose 4-phosphate + H2O (R09083, EC 1.13.11.79). Catalysed by 5,6-dimethylbenzimidazole synthase: bluB (BCAN_B1076).
- Reduced FMN <=> Prenylated FMNH2. Dimethylallyl phosphate + Reduced FMN <=> Prenylated FMNH2 + Orthophosphate (R11225, EC 2.5.1.129). Catalysed by flavin prenyltransferase: BCAN_B0295.
- 2-Hydroxyhepta-2,4-dienedioate <=> 2,4-Dihydroxyhept-2-enedioate. 2-Hydroxyhepta-2,4-dienedioate + H2O <=> 2,4-Dihydroxyhept-2-enedioate (R06897, EC 4.2.1.-). Catalysed by 2-oxo-hept-3-ene-1,7-dioate hydratase: hpaH (BCAN_B1188).
- 2-Oxohept-3-enedioate <=> 2,4-Dihydroxyhept-2-enedioate. 2-Oxohept-3-enedioate + H2O <=> 2,4-Dihydroxyhept-2-enedioate (R04132, EC 4.2.1.-). Catalysed by 2-oxo-hept-3-ene-1,7-dioate hydratase: hpaH.
- S-(Hydroxymethyl)glutathione <=> S-Formylglutathione. S-(Hydroxymethyl)glutathione + NAD+ <=> S-Formylglutathione + NADH + H+ (R06983, EC 1.1.1.284). Catalysed by S-(hydroxymethyl)glutathione dehydrogenase / alcohol dehydrogenase: BCAN_A0133.
- S-Formylglutathione <=> Formate. S-Formylglutathione + H2O <=> Formate + Glutathione (R00527, EC 3.1.2.12). Catalysed by S-formylglutathione hydrolase: fghA (BCAN_A0130).
- 5-Oxoproline <=> L-Glutamate. ATP + 5-Oxoproline + 2 H2O <=> ADP + Orthophosphate + L-Glutamate (R00251, EC 3.5.2.9). Catalysed by 5-oxoprolinase (ATP-hydrolysing): BCAN_B0679.
- Propanoate <=> Propanoyl-CoA. ATP + Propanoate + CoA <=> AMP + Diphosphate + Propanoyl-CoA (R00925, EC 6.2.1.1, 6.2.1.17). Catalysed by acetyl-CoA synthetase: acsA, BCAN_B0452; propionyl-CoA synthetase: BCAN_A1769.
- Propanoate <=> Propanoyl phosphate. ATP + Propanoate <=> ADP + Propanoyl phosphate (R01353, EC 2.7.2.1). Catalysed by acetate kinase: ackA.
- myo-Inositol 4-phosphate <=> myo-Inositol. myo-Inositol 4-phosphate + H2O <=> myo-Inositol + Orthophosphate (R01186, EC 3.1.3.25). Catalysed by myo-inositol-1(or 4)-monophosphatase: BCAN_A1749, BCAN_B0213, BCAN_B0723.
- Glycerone <=> Glycerone phosphate. Phosphoenolpyruvate + Glycerone <=> Pyruvate + Glycerone phosphate (R01012, EC 2.7.1.121). Catalysed by phosphoenolpyruvate---glycerone phosphotransferase subunit DhaK: BCAN_A1663, BCAN_A1665; phosphoenolpyruvate---glycerone phosphotransferase subunit DhaL: BCAN_A1662, BCAN_A1664.
- 4-Aminobutyraldehyde <=> 4-Aminobutanoate. 4-Aminobutyraldehyde + NADP+ + H2O <=> 4-Aminobutanoate + NADPH + H+ (R01986, EC 1.2.1.3). Catalysed by aldehyde dehydrogenase (NAD+): BCAN_B0673, aldA.
- 4-Aminobutyraldehyde <=> 4-Aminobutanoate. 4-Aminobutyraldehyde + NAD+ + H2O <=> 4-Aminobutanoate + NADH + H+ (R02549, EC 1.2.1.3). Catalysed by aldehyde dehydrogenase (NAD+): BCAN_B0673, aldA.

The pathway described above: Metabolic pathways - Brucella canis ATCC 23365
KEGG pathway bcs01100
